Purine metabolism in Limosilactobacillus fermentum 3872
Subsystem of Lactobacillus fermentum 3872 (Tjmoutinho/Lactobacillus), a genome-scale metabolic model of Limosilactobacillus fermentum 3872. It holds 48 reactions and 47 genes.
The model file names no subsystems; reactions are grouped by the subsystem or pathway that their identifiers have in BiGG, VMH, KEGG or MetaCyc, so a group may be only a fragment of its pathway.

reaction | equation | compartment | EC | gene rule | PMID
rxn00062_c: ATP phosphohydrolase (protein-secreting) | H2O + ATP -> ADP + Phosphate + H+ | cytosol | 3.6.1.15, 3.6.1.3, 3.6.1.5 | 1381124_._3_._peg_._2102 or 1381124_._3_._peg_._954 | -
rxn00242_c: guanosine-3',5'-bis(diphosphate) 3'-diphosphohydrolase | H2O + Guanosine 3',5'-bis(diphosphate) -> PPi + GDP | cytosol | 3.1.7.2 | 1381124_._3_._peg_._880 | -
rxn00097_c: ATP:AMP phosphotransferase | ATP + AMP + H+ <-> 2 ADP | cytosol | 2.7.4.3 | 1381124_._3_._peg_._780 | -
rxn05234_c: 2'-Deoxyguanosine 5'-triphosphate:oxydized-thioredoxin 2'-oxidoreductase | GTP + trdrd -> H2O + dGTP + trdox | cytosol | 1.17.4.2 | 1381124_._3_._peg_._2003 | -
rxn01353_c: ATP:dGDP phosphotransferase | ATP + dGDP <-> ADP + dGTP | cytosol | 2.7.4.6 | 1381124_._3_._peg_._1664 | -
rxn01444_c: ATP:deoxyguanosine 5'-phosphotransferase | ATP + Deoxyguanosine <-> ADP + H+ + dGMP | cytosol | 2.7.1.113 | ((1381124_._3_._peg_._1780 or 1381124_._3_._peg_._25) and (1381124_._3_._peg_._1780 or 1381124_._3_._peg_._25)) or (1381124_._3_._peg_._1780 or 1381124_._3_._peg_._25) | -
rxn01509_c: ATP:(d)GMP phosphotransferase | ATP + H+ + dGMP <-> ADP + dGDP | cytosol | 2.7.4.12, 2.7.4.8 | 1381124_._3_._peg_._1444 or 1381124_._3_._peg_._1444 | -
rxn00927_c: Adenosine ribohydrolase | H2O + Adenosine <-> D-Ribose + Adenine | cytosol | 3.2.2.1, 3.2.2.7, 3.2.2.8 | 1381124_._3_._peg_._1676 | -
rxn01545_c: Xanthosine ribohydrolase | H2O + Xanthosine <-> D-Ribose + XAN | cytosol | 3.2.2.1, 3.2.2.8 | 1381124_._3_._peg_._1676 | -
rxn01299_c: Inosine ribohydrolase | H2O + Inosine <-> D-Ribose + HYXN | cytosol | 3.2.2.1, 3.2.2.2, 3.2.2.8 | 1381124_._3_._peg_._1676 | -
rxn01226_c: Guanosine ribohydrolase | H2O + Guanosine <-> D-Ribose + Guanine | cytosol | 3.2.2.1, 3.2.2.8 | 1381124_._3_._peg_._1676 | -
rxn00915_c: GMP:diphosphate 5-phospho-alpha-D-ribosyltransferase | PRPP + Guanine -> PPi + H+ + GMP | cytosol | 2.4.2.22, 2.4.2.7, 2.4.2.8 | 1381124_._3_._peg_._1160 | -
rxn00837_c: inosine-5'-phosphate:NADP+ oxidoreductase (aminating) | NADPH + 2 H+ + GMP -> NADP + NH3 + IMP | cytosol | 1.6.6.8, 1.7.1.7 | 1381124_._3_._peg_._452 | -
rxn00838_c: IMP:L-aspartate ligase (GDP-forming) | GTP + L-Aspartate + IMP -> Phosphate + GDP + 2 H+ + Adenylosuccinate | cytosol | 6.3.4.4 | 1381124_._3_._peg_._451 | -
rxn00800_c: N6-(1,2-dicarboxyethyl)AMP AMP-lyase (fumarate-forming) | Adenylosuccinate <-> AMP + Fumarate | cytosol | 4.3.2.2 | 1381124_._3_._peg_._411 or 1381124_._3_._peg_._411 | -
rxn03136_c: 1-(5'-Phosphoribosyl)-5-amino-4-(N-succinocarboxamide)-imidazole AMP-lyase | SAICAR <-> H+ + Fumarate + AICAR | cytosol | 4.3.2.2 | 1381124_._3_._peg_._411 or 1381124_._3_._peg_._411 | -
rxn03137_c: 10-Formyltetrahydrofolate:5'-phosphoribosyl-5-amino-4-imidazolecarboxamide formyltransferase | 10-Formyltetrahydrofolate + AICAR <-> Tetrahydrofolate + FAICAR | cytosol | 2.1.2.3 | 1381124_._3_._peg_._396 and 1381124_._3_._peg_._396 | -
rxn03004_c: 10-Formyltetrahydrofolate:5'-phosphoribosylglycinamide formyltransferase | 10-Formyltetrahydrofolate + GAR <-> H+ + Tetrahydrofolate + N-Formyl-GAR | cytosol | 2.1.2.2 | 1381124_._3_._peg_._397 or 1381124_._3_._peg_._397 | -
rxn03084_c: 5'-Phosphoribosylformylglycinamide:L-glutamine amido-ligase (ADP-forming) | H2O + ATP + L-Glutamine + N-Formyl-GAR -> ADP + Phosphate + L-Glutamate + H+ + 5'-Phosphoribosylformylglycinamidine | cytosol | 6.3.5.3 | 1381124_._3_._peg_._400 and 1381124_._3_._peg_._401 and 1381124_._3_._peg_._402 | -
rxn02937_c: 2-(Formamido)-N1-(5-phosphoribosyl)acetamidine cyclo-ligase (ADP-forming) | ATP + 5'-Phosphoribosylformylglycinamidine <-> ADP + Phosphate + H+ + AIR | cytosol | 6.3.3.1 | 1381124_._3_._peg_._398 or 1381124_._3_._peg_._398 | -
rxn00832_c: IMP 1,2-hydrolase (decyclizing) | H2O + IMP <-> FAICAR | cytosol | 2.1.2.3, 3.5.4.10 | 1381124_._3_._peg_._396 and 1381124_._3_._peg_._396 | -
rxn00834_c: IMP:NAD+ oxidoreductase | H2O + NAD + IMP <-> NADH + H+ + XMP | cytosol | 1.1.1.205 | 1381124_._3_._peg_._2095 or 1381124_._3_._peg_._2096 | -
rxn00239_c: ATP:GMP phosphotransferase | ATP + H+ + GMP <-> ADP + GDP | cytosol | 2.7.4.8 | 1381124_._3_._peg_._1444 or 1381124_._3_._peg_._1444 | -
rxn01225_c: Guanine aminohydrolase | H2O + H+ + Guanine -> NH3 + XAN | cytosol | 3.5.4.3 | 1381124_._3_._peg_._1655 | -
rxn01544_c: XMP:pyrophosphate phosphoribosyltransferase | PRPP + XAN -> PPi + H+ + XMP | cytosol | 2.4.2.22, 2.4.2.8 | 1381124_._3_._peg_._1160 or 1381124_._3_._peg_._799 | -
rxn00836_c: IMP:diphosphate phospho-D-ribosyltransferase | PRPP + HYXN -> PPi + H+ + IMP | cytosol | 2.4.2.8 | 1381124_._3_._peg_._1160 | -
rxn00139_c: AMP:diphosphate phospho-D-ribosyltransferase | PRPP + Adenine -> PPi + AMP + H+ | cytosol | 2.4.2.7, 2.4.2.8 | 1381124_._3_._peg_._1490 or 1381124_._3_._peg_._1547 | -
rxn00790_c: 5-phosphoribosylamine:diphosphate phospho-alpha-D-ribosyltransferase (glutamate-amidating) | H2O + L-Glutamine + PRPP -> PPi + L-Glutamate + H+ + 5-Phosphoribosylamine | cytosol | 2.4.2.14 | 1381124_._3_._peg_._399 | -
rxn02895_c: 5-Phospho-D-ribosylamine:glycine ligase (ADP-forming) | ATP + Glycine + 5-Phosphoribosylamine -> ADP + Phosphate + H+ + GAR | cytosol | 6.3.4.13 | 1381124_._3_._peg_._393 or 1381124_._3_._peg_._394 or 1381124_._3_._peg_._395 | -
rxn00237_c: ATP:GDP phosphotransferase | ATP + GDP <-> ADP + GTP | cytosol | 2.7.4.6 | 1381124_._3_._peg_._1664 | -
rxn03147_c: 1-(5-Phosphoribosyl)-5-amino-4-carboxyimidazole:L-aspartate ligase (ADP-forming) | ATP + L-Aspartate + 5'-Phosphoribosyl-4-carboxy-5-aminoimidazole -> ADP + Phosphate + H+ + SAICAR | cytosol | 6.3.2.6 | 1381124_._3_._peg_._403 or 1381124_._3_._peg_._398 | -
rxn00515_c: ATP:IDP phosphotransferase | ATP + IDP <-> ADP + ITP | cytosol | 2.7.4.6 | 1381124_._3_._peg_._1664 | -
rxn00775_c: ADPribose ribophosphohydrolase | H2O + ADPribose -> AMP + 2 H+ + ribose-5-phosphate | cytosol | 3.6.1.-, 3.6.1.13, 3.6.1.21 | 1381124_._3_._peg_._1623 or 1381124_._3_._peg_._2315 | -
rxn01508_c: ATP:deoxyadenosine 5'-phosphotransferase | ATP + Deoxyadenosine <-> ADP + H+ + dAMP | cytosol | 2.7.1.76 | (1381124_._3_._peg_._1780 or 1381124_._3_._peg_._25) and (1381124_._3_._peg_._1780 or 1381124_._3_._peg_._25) | -
rxn01127_c: ATP:dAMP phosphotransferase | ATP + H+ + dAMP <-> ADP + dADP | cytosol | 2.7.4.11, 2.7.4.3 | 1381124_._3_._peg_._780 | -
rxn00839_c: ATP:dADP phosphotransferase | ATP + dADP <-> ADP + dATP | cytosol | 2.7.4.6 | 1381124_._3_._peg_._1664 | -
rxn05231_c: 2'-Deoxyadenosine 5'-diphosphate:oxidized-thioredoxin 2'-oxidoreductase | ADP + trdrd -> H2O + dADP + trdox | cytosol | 1.17.4.1 | (1381124_._3_._peg_._1219 or 1381124_._3_._peg_._1220 or 1381124_._3_._peg_._1459) and (1381124_._3_._peg_._1221 or 1381124_._3_._peg_._1458) and (1381124_._3_._peg_._1222 or 1381124_._3_._peg_._585) | -
rxn00303_c: ATP:GTP 3'-diphosphotransferase | ATP + GTP <-> AMP + 2 H+ + Guanosine 5'-triphosphate,3'-diphosphate | cytosol | 2.7.6.5 | 1381124_._3_._peg_._880 or (1381124_._3_._peg_._2286 or 1381124_._3_._peg_._901) | -
rxn00134_c: ATP:adenosine 5'-phosphotransferase | ATP + Adenosine <-> ADP + AMP + H+ | cytosol | 2.7.1.20, 2.7.1.74 | 1381124_._3_._peg_._57 | -
rxn05233_c: 2'-Deoxyguanosine 5'-diphosphate:oxidized-thioredoxin 2'-oxidoreductase | GDP + trdrd -> H2O + dGDP + trdox | cytosol | 1.17.4.1 | (1381124_._3_._peg_._1219 or 1381124_._3_._peg_._1220 or 1381124_._3_._peg_._1459) and (1381124_._3_._peg_._1221 or 1381124_._3_._peg_._1458) and (1381124_._3_._peg_._1222 or 1381124_._3_._peg_._585) | -
rxn00114_c: ATP:carbamate phosphotransferase | ATP + CO2 + NH3 <-> ADP + 2 H+ + Carbamoylphosphate | cytosol | 2.7.2.2 | 1381124_._3_._peg_._303 | -
rxn04453_c: 5-Hydroxyisourate amidohydrolase | H2O + 5-Hydroxyisourate -> H+ + 5-Hydroxy-2-oxo-4-ureido-2,5-dihydro-1H-imidazole-5-carboxylate | cytosol | 3.5.2.17 | 1381124_._3_._peg_._1035 | -
rxn04457_c: rxn04457 | 5-Hydroxy-2-oxo-4-ureido-2,5-dihydro-1H-imidazole-5-carboxylate -> CO2 + (R)-Allantoin | cytosol | - | - | -
rxn01747_c: allantoate amidinohydrolase (decarboxylating) | H2O + 2 H+ + Allantoate -> CO2 + NH3 + Ureidoglycine | cytosol | 3.5.3.9 | 1381124_._3_._peg_._969 | -
rxn03842_c: Ureidoglycine aminohydrolase | H2O + Ureidoglycine <-> NH3 + Ureidoglycolate | cytosol | 3.5.3.-, 3.5.3.26 | 1381124_._3_._peg_._969 | -
rxn02103_c: (S)-Ureidoglycolate:NADP+ oxidoreductase | NADP + Ureidoglycolate <-> NADPH + H+ + Oxalurate | cytosol | 1.1.1.154 | 1381124_._3_._peg_._968 or 1381124_._3_._peg_._968 | -
rxn02102_c: (S)-Ureidoglycolate:NAD+ oxidoreductase | NAD + Ureidoglycolate <-> NADH + H+ + Oxalurate | cytosol | 1.1.1.154, 1.1.1.350 | 1381124_._3_._peg_._968 or 1381124_._3_._peg_._968 | -
rxn05232_c: 2'-Deoxyadenosine 5'-triphosphate:oxydized-thioredoxin 2'-oxidoreductase | ATP + trdrd -> H2O + dATP + trdox | cytosol | 1.17.4.2 | 1381124_._3_._peg_._2003 | -